ATP-driven transport in an organism or community that the file does not name
Subsystem of SRR9206149.asm1 (Gibbons-Lab/2021_microbiome_course_data), a genome-scale metabolic model of an organism or community that the file does not name. It holds 10 reactions and 7 genes.
The model file names no subsystems; reactions are grouped by the subsystem or pathway that their identifiers have in BiGG, VMH, KEGG or MetaCyc, so a group may be only a fragment of its pathway.

1. L-arginine transport via ABC system (ARGabc), EC 3.6.3.21
   L-Arginine [extracellular space] + ATP [cytosol] + H2O [cytosol] -> ADP [cytosol] + L-Arginine [cytosol] + H+ [cytosol] + Phosphate [cytosol]
   Genes: k141_109_137 or k141_128_113 or k141_38_14 or k141_64_208

2. L-asparagine transport via ABC system (ASNabc)
   L-Asparagine [extracellular space] + ATP [cytosol] + H2O [cytosol] -> ADP [cytosol] + L-Asparagine [cytosol] + H+ [cytosol] + Phosphate [cytosol]
   Genes: k141_109_137 or k141_38_14 or k141_64_208

3. Glycine transport via ABC system (GLYabc)
   ATP [cytosol] + Glycine [extracellular space] + H2O [cytosol] -> ADP [cytosol] + Glycine [cytosol] + H+ [cytosol] + Phosphate [cytosol]
   Genes: k141_109_137 or k141_38_14 or k141_64_208

4. L-lysine transport via ABC system (LYSabc), EC 3.6.3.21
   ATP [cytosol] + H2O [cytosol] + L-Lysine [extracellular space] -> ADP [cytosol] + H+ [cytosol] + L-Lysine [cytosol] + Phosphate [cytosol]
   Genes: k141_109_137 or k141_38_14 or k141_64_208

5. NAabc
   ATP [cytosol] + H2O [cytosol] + Sodium [extracellular space] -> ADP [cytosol] + H+ [cytosol] + Sodium [cytosol] + Phosphate [cytosol]
   Genes: k141_29_31 or k141_75_27

6. PHEabc
   ATP [cytosol] + H2O [cytosol] + L-Phenylalanine [extracellular space] -> ADP [cytosol] + H+ [cytosol] + L-Phenylalanine [cytosol] + Phosphate [cytosol]
   Genes: k141_109_137 or k141_38_14 or k141_64_208

7. L-serine transport via ABC system (SERabc)
   ATP [cytosol] + H2O [cytosol] + L-Serine [extracellular space] -> ADP [cytosol] + H+ [cytosol] + Phosphate [cytosol] + L-Serine [cytosol]
   Genes: k141_109_137 or k141_38_14 or k141_64_208

8. L-threonine transport via ABC system (THRabc)
   ATP [cytosol] + H2O [cytosol] + L-Threonine [extracellular space] -> ADP [cytosol] + H+ [cytosol] + Phosphate [cytosol] + L-Threonine [cytosol]
   Genes: k141_109_137 or k141_38_14 or k141_64_208 or k141_9_115

9. TRPabc
   ATP [cytosol] + H2O [cytosol] + L-Tryptophan [extracellular space] -> ADP [cytosol] + H+ [cytosol] + Phosphate [cytosol] + L-Tryptophan [cytosol]
   Genes: k141_109_137 or k141_38_14 or k141_64_208

10. TYRabc
   ATP [cytosol] + H2O [cytosol] + L-Tyrosine [extracellular space] -> ADP [cytosol] + H+ [cytosol] + Phosphate [cytosol] + L-Tyrosine [cytosol]
   Genes: k141_109_137 or k141_38_14 or k141_64_208

Genes: k141_109_137, k141_128_113, k141_38_14, k141_64_208, k141_29_31, k141_75_27, k141_9_115